Glycine, serine and threonine metabolism in an organism or community that the file does not name
Subsystem of SRR9274634.asm1 (Gibbons-Lab/2021_microbiome_course_data), a genome-scale metabolic model of an organism or community that the file does not name. It holds 6 reactions and 9 genes.
The model file names no subsystems; reactions are grouped by the subsystem or pathway that their identifiers have in BiGG, VMH, KEGG or MetaCyc, so a group may be only a fragment of its pathway.

1. CHOLD3
   Choline + NADP+ -> Betaine aldehyde + H+ + NADPH  (cytosol)
   Genes: k141_115_18

2. Glycine-cleavage complex, EC 1.4.4.2
   Glycine + H+ + Lipoylprotein S2X -> S Aminomethyldihydrolipoylprotein CH6NS2X + CO2  (cytosol)
   Genes: k141_159_96 or (k141_159_96 and k141_176_15) or (k141_159_96 and k141_265_18 and k141_308_21)

3. 2-Oxobutanoate dehydrogenase, cytosolic
   2-Oxobutanoate + CoA + NAD+ -> CO2 + NADH + Propanoyl-CoA  (cytosol)
   Genes: (k141_195_2 and k141_291_12) or (k141_265_18 and k141_291_12)

4. SERDA
   L-Serine -> 2-aminoprop-2-enoate + H2O + H+  (cytosol)
   Genes: k141_32_16

5. APDH
   2-aminoprop-2-enoate + H2O + H+ -> Ammonium + Pyruvate  (cytosol)

6. Serine racemase, EC 5.1.1.10, 5.1.1.18
   L-Serine <-> D-Serine  (cytosol)
   Genes: k141_98_10